Amino sugar and nucleotide sugar metabolism in Kluyvera intermedia
Subsystem of 61648.5 (emmamglass/ProbioticsAndWomensHealth), a genome-scale metabolic model of Kluyvera intermedia. It holds 25 reactions and 34 genes.
The model file names no subsystems; reactions are grouped by the subsystem or pathway that their identifiers have in BiGG, VMH, KEGG or MetaCyc, so a group may be only a fragment of its pathway.
Identifiers like kin:AB182_18760 are KEGG genes, often of other species, which seem to stand in for this genome's matching genes.

reaction | equation | compartment | EC | gene rule | PMID
rxn07473_c: rxn07473 | NAD + UDPglucuronate -> UDP-L-Ara4O + NADH + CO2 | cytosol | 1.1.1.305 | kin:AB182_18760 | -
rxn07474_c: rxn07474 | UDP-L-Ara4O + L-Glutamate <-> UDP-L-Ara4N + 2-Oxoglutarate | cytosol | 2.6.1.87, 2.6.1.92 | kin:AB182_18750 or bpt:Bpet1523 or drs:DEHRE_13200 | -
rxn07475_c: rxn07475 | 10-Formyltetrahydrofolate + UDP-L-Ara4N <-> UDP-L-Ara4FN + H+ + Tetrahydrofolate | cytosol | 2.1.2.13 | kin:AB182_18760 | -
rxn07476_c: Udp-4-Deoxy-4-Formamido-L-Arabinose:Undecaprenyl-Phosphate 4-Deoxy-4-Formamido-L-Arabinosyltransferase | Undecaprenylphosphate + UDP-L-Ara4FN + H+ <-> Undecaprenyl phosphate alpha-L-Ara4FN + UDP | cytosol | 2.4.2.-, 2.7.8.30 | rvi:RVIR1_03430 or kin:AB182_18755 or pam:PANA_4003 | -
rxn15005_c: chitobiose N-acetylglucosaminohydrolase | Chitobiose + H2O <-> 2 N-Acetyl-beta-D-glucosamine | cytosol | 3.2.1.52 | gdj:Gdia_1396 or abra:BN85314460 or kin:AB182_09630 or aaxa:NCTC10138_00181 | -
rxn15155_c: Atp:N-Acetyl-D-Glucosamine 6-Phosphotransferase | ATP + N-Acetyl-beta-D-glucosamine <-> ADP + H+ + N-Acetyl-D-glucosamine 6-phosphate | cytosol | 2.7.1.59 | kin:AB182_09695 | -
rxn15745_c: N-Acetylmuramate 6-Phosphate Hydro-Lyase (N-Acetyl-D-Glucosamine 6-Phosphate Forming) | 2-acetamido-3-O-[(1R)-1-carboxylatoethyl]-2-deoxy-6-O-phosphonato-beta-D-glucopyranose + H2O <-> N-Acetyl-D-glucosamine 6-phosphate + D-Lactate | cytosol | 4.2.1.126 | kin:AB182_05720 or kin:AB182_14405 | -
rxn01484_c: N-Acetyl-D-glucosamine-6-phosphate amidohydrolase | H2O + N-Acetyl-D-glucosamine 6-phosphate <-> D-Glucosamine phosphate + Acetate | cytosol | 3.5.1.25 | kin:AB182_24495 or kin:AB182_17765 | -
rxn15061_c: D-Glucosamine-6-Phosphate Aminohydrolase (Ketol Isomerizing) | H2O + D-Glucosamine phosphate <-> NH3 + 6-O-phosphonato-beta-D-fructofuranose | cytosol | 3.5.99.6 | kin:AB182_17760 or kin:AB182_24490 | -
rxn32450_c: Phosphoglucosamine Mutase | D-Glucosamine phosphate <-> D-Glucosamine1-phosphate | cytosol | 5.4.2.10 | ecoi:ECOPMV1_p00056 or kin:AB182_28445 | -
rxn30020_c: Glucosamine-1-Phosphate N-Acetyltransferase | D-Glucosamine1-phosphate + Acetyl-CoA -> CoA + H+ + N-Acetyl-D-glucosamine1-phosphate | cytosol | 2.3.1.157 | kin:AB182_25190 | -
rxn30068_c: Udp-N-Acetylglucosamine Diphosphorylase | N-Acetyl-D-glucosamine1-phosphate + UTP <-> UDP-N-acetylglucosamine + PPi | cytosol | 2.7.7.23 | kin:AB182_25190 | -
rxn00297_c: UDP-N-acetyl-D-glucosamine 2-epimerase | UDP-N-acetylglucosamine <-> UDP-N-acetyl-D-mannosamine | cytosol | 5.1.3.14 | kin:AB182_24245 | -
rxn02377_c: UDP-N-acetyl-D-mannosamine:NAD+ 1-oxidoreductase | H2O + 2 NAD + UDP-N-acetyl-D-mannosamine <-> UDP-N-acetyl-D-mannosaminouronate + 2 NADH + 3 H+ | cytosol | 1.1.1.-, 1.1.1.336 | kin:AB182_24240 | -
rxn00461_c: Phosphoenolpyruvate:Udp-N-Acetyl-D-Glucosamine 1-Carboxyvinyl-Transferase | UDP-N-acetylglucosamine + Phosphoenolpyruvate -> UDP-N-acetylglucosamine enolpyruvate + Phosphate | cytosol | 2.5.1.7 | mpli:E1742_16830 or kin:AB182_28380 | -
rxn02285_c: UDP-N-acetylmuramate:NADP+ oxidoreductase | NADP + UDP-MurNAc <-> NADPH + H+ + UDP-N-acetylglucosamine enolpyruvate | cytosol | 1.1.1.158, 1.3.1.98 | kin:AB182_23895 | -
rxn02284_c: UDP-N-acetylmuramate:NADP+ oxidoreductase | UDP-MurNAc + NAD <-> NADH + H+ + UDP-N-acetylglucosamine enolpyruvate | cytosol | 1.1.1.158, 1.3.1.98 | kin:AB182_23895 | -
rxn16543_c: Udp-N-Acetylglucosamine Hydro-Lyase (Inverting; Udp-2-Acetamido-2,6-Dideoxy-Beta-L-Arabino-Hexos-4-Ulose-Forming) | UDP-N-acetylglucosamine -> UDP-2-acetamido-2,6-dideoxy-beta-L-arabino-4-hexulose + H2O | cytosol | 4.2.1.115 | dal:Dalk_0626 | -
rxn01506_c: N-Acetyl-D-glucosamine 6-phosphate 2-epimerase | N-Acetyl-D-glucosamine 6-phosphate <-> N-Acetylmannosamine 6-phosphate | cytosol | 5.1.3.9 | kin:AB182_28245 or len:LEP3755_23670 | -
rxn01951_c: ATP:N-acyl-D-mannosamine 6-phosphotransferase | N-Acetyl-D-mannosamine + ATP <-> ADP + H+ + N-Acetylmannosamine 6-phosphate | cytosol | 2.7.1.60 | kin:AB182_28250 | -
rxn15535_c: Protein-N(pai)-phosphohistidine:sugar N(pai)-phosphotransferase | N-Acetyl-beta-D-glucosamine + Protein N-pros-phosphohistidine <-> N-Acetyl-D-glucosamine 6-phosphate + Protein histidine | cytosol | 2.7.1.69 | kin:AB182_17755 | -
rxn15746_c: Protein-N(pai)-phosphohistidine:sugar N(pai)-phosphotransferase | N-Acetylmuramate + Protein N-pros-phosphohistidine <-> Protein histidine + 2-acetamido-3-O-[(1R)-1-carboxylatoethyl]-2-deoxy-6-O-phosphonato-beta-D-glucopyranose | cytosol | 2.7.1.69 | mety:MRY16398_14700 | -
rxn02432_c: CDP-4-dehydro-3,6-dideoxy-D-glucose:NAD+ 3-oxydoreductase | CDP-4-dehydro-3,6-dideoxy-D-glucose + H2O + NAD <-> CDP-4-dehydro-6-deoxy-D-glucose + NADH + H+ | cytosol | 1.17.1.1 | ysi:BF17_13395 | -
rxn02433_c: CDP-4-dehydro-3,6-dideoxy-D-glucose:NADP+ 3-oxydoreductase | H2O + NADP + CDP-4-dehydro-3,6-dideoxy-D-glucose <-> NADPH + H+ + CDP-4-dehydro-6-deoxy-D-glucose | cytosol | 1.17.1.1 | ysi:BF17_13395 | -
rxn15267_c: N-Acetylneuraminate pyruvate-lyase (N-acetyl-D-mannosamine-forming) | 5-acetamido-3,5-dideoxy-D-glycero-beta-D-galacto-non-2-ulopyranosonate <-> Pyruvate + N-Acetyl-D-mannosamine | cytosol | 4.1.3.3 | kin:AB182_28235 | -

Genes: kin:AB182_18750, bpt:Bpet1523, drs:DEHRE_13200, rvi:RVIR1_03430, kin:AB182_18755, pam:PANA_4003, kin:AB182_25190, kin:AB182_18760, kin:AB182_05720, kin:AB182_14405, kin:AB182_24245, gdj:Gdia_1396, abra:BN85314460, kin:AB182_09630, aaxa:NCTC10138_00181, kin:AB182_24495, kin:AB182_17765, kin:AB182_09695, mpli:E1742_16830, kin:AB182_28380, kin:AB182_24240, ysi:BF17_13395, kin:AB182_23895, kin:AB182_28245, len:LEP3755_23670, dal:Dalk_0626, kin:AB182_17760, kin:AB182_24490, mety:MRY16398_14700, ecoi:ECOPMV1_p00056, kin:AB182_28445, kin:AB182_28250, kin:AB182_28235, kin:AB182_17755